Glycine, serine, alanine, and threonine metabolism in Escherichia coli KTE101
Subsystem of AGORA2 Escherichia coli KTE101, a genome-scale metabolic model of Escherichia coli KTE101, version 2.01. It holds 22 reactions and 39 genes.

reaction | equation | compartment | EC | gene rule | PMID
AACTOOR: Aminoacetone:Oxygen Oxidoreductase (Deaminating) (Flavin-Containing) | ammonioacetone + Water + O2 => Hydrogen peroxide + methylglyoxal + Ammonium | cytosol | 1.4.3.21, 1.4.3.4, 1.4.3.6 | A1WM_RS21910 | -
ASPKi: aspartate kinase, irreversible | L-aspartate + ATP => 4-Phospho-L-aspartate + ADP | cytosol | - | 1182700.3.2894.peg or 1182700.3.2975.peg or 1182700.3.3387.peg | -
ASAD: aspartate-semialdehyde dehydrogenase | L-Aspartate 4-semialdehyde + Nicotinamide adenine dinucleotide phosphate + hydrogenphosphate <=> 4-Phospho-L-aspartate + proton + Nicotinamide adenine dinucleotide phosphate - reduced | cytosol | 1.2.1.11 | 1182700.3.1143_2.peg or 1182700.3.2329_2.peg | -
CHOLD: choline dehydrogenase | Choline + Nicotinamide adenine dinucleotide => betaine aldehyde + proton + Nicotinamide adenine dinucleotide - reduced | cytosol | 1.1.1.-, 1.1.1.1 | A1WM_RS05450 or (A1WM_RS07440 or A1WM_RS05355 or A1WM_RS10895 or A1WM_RS21490 or WP_000737352.1 or A1WM_RS09370 or WP_001594701.1 or A1WM_RS22660 or WP_001345756.1) | -
BETALDHx: betaine-aldehyde dehydrogenase | betaine aldehyde + Water + Nicotinamide adenine dinucleotide => glycine betaine + 2 proton + Nicotinamide adenine dinucleotide - reduced | cytosol | 1.2.1.8 | A1WM_RS05445 | -
BETALDHy: betaine-aldehyde dehydrogenase | betaine aldehyde + Water + Nicotinamide adenine dinucleotide phosphate => glycine betaine + 2 proton + Nicotinamide adenine dinucleotide phosphate - reduced | cytosol | 1.2.1.8 | A1WM_RS05445 | -
HSDx: homoserine dehydrogenase (NADH) | L-homoserine + Nicotinamide adenine dinucleotide <=> L-Aspartate 4-semialdehyde + proton + Nicotinamide adenine dinucleotide - reduced | cytosol | 1.1.1.3 | 1182700.3.2894_1.peg or 1182700.3.3387_1.peg | -
HSDy: homoserine dehydrogenase (NADPH) | L-homoserine + Nicotinamide adenine dinucleotide phosphate <=> L-Aspartate 4-semialdehyde + proton + Nicotinamide adenine dinucleotide phosphate - reduced | cytosol | 1.1.1.3 | 1182700.3.2894.peg or 1182700.3.3387.peg | -
HSK: homoserine kinase | ATP + L-homoserine => ADP + proton + O-phosphonato-L-homoserine(2-) | cytosol | 2.7.1.39 | 1182700.3.3388_6.peg | -
THRS: Threonine Synthase | Water + O-phosphonato-L-homoserine(2-) => hydrogenphosphate + L-threonine | cytosol | 4.2.3.1 | 1182700.3.3389.peg | -
THRAi: Threonine aldolase | L-threonine => Acetaldehyde + Glycine | cytosol | - | 1182700.3.4254.peg | -
GCCa: glycine-cleavage complex | Glycine + proton + Lipoylprotein => S-Aminomethyldihydrolipoylprotein + Carbon dioxide | cytosol | 1.4.4.2 | A1WM_RS14300 | -
GCCb: glycine cleavage complex | S-Aminomethyldihydrolipoylprotein + 5,6,7,8-Tetrahydrofolate => Dihydrolipolprotein + 5,10-Methylenetetrahydrofolate + Ammonium | cytosol | 2.1.2.10 | (A1WM_RS14290 and A1WM_RS14295) or (WP_001028614.1 or A1WM_RS16325) | -
GCCc: glycine-cleavage complex | Dihydrolipolprotein + Nicotinamide adenine dinucleotide => proton + Lipoylprotein + Nicotinamide adenine dinucleotide - reduced | cytosol | 1.8.1.4 | A1WM_RS06240 or (A1WM_RS14295 and A1WM_RS14300) or (unknown gene and A1WM_RS14295 and unknown gene) | -
GHMT2r: Glycine Hydroxymethyltransferase, Reversible | L-serine + 5,6,7,8-Tetrahydrofolate <=> Glycine + Water + 5,10-Methylenetetrahydrofolate | cytosol | 2.1.2.1 | 1182700.3.1403.peg | -
GLYAT: glycine C-acetyltransferase | Acetyl-CoA + Glycine <=> L-2-amino-3-oxobutanoic acid + Coenzyme A | cytosol | 2.3.1.29 | 1182700.3.1886_5.peg or 1182700.3.2545_4.peg | -
THRD: L-threonine dehydrogenase | Nicotinamide adenine dinucleotide + L-threonine => L-2-amino-3-oxobutanoic acid + proton + Nicotinamide adenine dinucleotide - reduced | cytosol | 1.1.1.103 | 1182700.3.2544.peg | -
THRD_L: L-Threonine Deaminase | L-threonine => 2-Oxobutanoate + Ammonium | cytosol | 4.3.1.19 | 1182700.3.2026_2.peg or 1182700.3.2718_3.peg | -
OCSERAL: O-carbamoyl-L-serine ammonia-lyase (decarboxylating; pyruvate-forming) | Water + proton + O-Carbamoyl-L-serine <=> Carbon dioxide + 2 Ammonium + Pyruvate | cytosol | - | WP_000626410.1 | -
PSERT: Phosphoserine Transaminase | 3-phosphonatooxypyruvate(3-) + L-glutamate => 2-Oxoglutarate + O-Phospho-L-serine | cytosol | 2.6.1.52 | 1182700.3.4296_2.peg | -
PSP_L: Phosphoserine Phosphatase (L-Serine) | Water + O-Phospho-L-serine => hydrogenphosphate + L-serine | cytosol | 3.1.3.3 | 1182700.3.3370_4.peg | -
SERD_D: d_Serine deaminase | D-serine => Ammonium + Pyruvate | cytosol | 4.3.1.18 | A1WM_RS16945 or WP_000426427.1 | -

Genes: A1WM_RS21910, 1182700.3.1143_2.peg, 1182700.3.2329_2.peg, 1182700.3.2894.peg, 1182700.3.2975.peg, 1182700.3.3387.peg, A1WM_RS05445, A1WM_RS05450, A1WM_RS07440, A1WM_RS05355, A1WM_RS10895, A1WM_RS21490, WP_000737352.1, A1WM_RS09370, WP_001594701.1, A1WM_RS22660, WP_001345756.1, A1WM_RS14300, A1WM_RS14290, A1WM_RS14295, WP_001028614.1, A1WM_RS16325, A1WM_RS06240, 1182700.3.1403.peg, 1182700.3.1886_5.peg, 1182700.3.2545_4.peg, 1182700.3.2894_1.peg, 1182700.3.3387_1.peg, 1182700.3.3388_6.peg, WP_000626410.1, 1182700.3.4296_2.peg, 1182700.3.3370_4.peg, A1WM_RS16945, WP_000426427.1, 1182700.3.4254.peg, 1182700.3.2544.peg, 1182700.3.2026_2.peg, 1182700.3.2718_3.peg, 1182700.3.3389.peg